One subsystem of Bacteroides ovatus ATCC 8483 (cgj-tang/MAMBO_MCMC_run), a genome-scale metabolic model of Bacteroides ovatus ATCC 8483: 4 reactions and 1 gene.
The model file names no subsystems; reactions are grouped by the subsystem or pathway that their identifiers have in BiGG, VMH, KEGG or MetaCyc, so a group may be only a fragment of its pathway.

1. 5aizc decarboxylase, EC 4.1.1.21
   5-amino-1-(5-phospho-D-ribosyl)imidazole-4-carboxylate + H+ => 5-amino-1-(5-phospho-D-ribosyl)imidazole + CO2  (cytosol)
   Genes: 0000000.0.peg.567

2. R06605 (unclear reaction, KEGG)
   5-Hydroxy-2-oxo-4-ureido-2,5-dihydro-1H-imidazole-5-carboxylate + H+ => (R)-Allantoin + CO2  (cytosol)

3. 2-oxo-4-hydroxy-4-carboxy-5-ureidoimidazoline decarboxylase, EC 4.1.1.97
   5-Hydroxy-2-oxo-4-ureido-2,5-dihydro-1H-imidazole-5-carboxylate + H+ => Allantoin + CO2  (cytosol)

4. RE3352, EC 1.1.1.184
   5-Hydroxyisourate + H2O <=> Allantoin + CO2  (cytosol)

Subsystem: Purine catabolism